Reactions with no subsystem in Intrasporangium calvum DSM 43043 (part 2 of 2)
Subsystem of KBase model GCF_000184685.1, a genome-scale metabolic model of Intrasporangium calvum DSM 43043. It holds 208 reactions and 206 genes.

101. 10-methyl-3-oxo-dodecanoyl-ACP:NADP+ oxidoreductase (rxn05372_c0), EC 1.1.1.0
   NADPH + H+ + 10-methyl-3-oxo-dodecanoyl-ACP ⇌ NADP + 10-methyl-3-hydroxy-dodecanoyl-ACP  (cytosol)
   Genes: INTCA_RS07325 and INTCA_RS08720 and INTCA_RS09570 and INTCA_RS16215 and INTCA_RS06815 and INTCA_RS15905 and INTCA_RS11480 and INTCA_RS06310 and INTCA_RS01935

102. 10-methyl-3-hydroxy-dodecanoyl-ACP hydro-lyase (rxn05373_c0), EC 4.2.1.0
   10-methyl-3-hydroxy-dodecanoyl-ACP → H2O + 10-methyl-trans-dodec-2-enoyl-ACP  (cytosol)

103. 10-methyl-trans-dodec-2-enoyl-ACP:NAD+ oxidoreductase (A-specific) (rxn05436_c0), EC 1.3.1.0
   NADH + H+ + 10-methyl-trans-dodec-2-enoyl-ACP → NAD + 10-methyl-dodecanoyl-ACP  (cytosol)
   Genes: INTCA_RS08725

104. 10-methyl-dodecanoyl-ACP:malonyl-[acyl-carrier-protein] C-acyltransferase (decarboxylating) (rxn05375_c0), EC 2.3.1.0
   Malonyl-acyl-carrierprotein- + 10-methyl-dodecanoyl-ACP → CO2 + ACP + 12-methyl-3-oxo-tetra-decanoyl-ACP  (cytosol)
   Genes: INTCA_RS10470 and INTCA_RS10480

105. 12-methyl-3-oxo-tetra-decanoyl-ACP:NADP+ oxidoreductase (rxn05376_c0), EC 1.1.1.0
   NADPH + H+ + 12-methyl-3-oxo-tetra-decanoyl-ACP ⇌ NADP + 12-methyl-3-hydroxy-tetra-decanoyl-ACP  (cytosol)
   Genes: INTCA_RS07325 and INTCA_RS09570 and INTCA_RS08720 and INTCA_RS16215 and INTCA_RS06815 and INTCA_RS15905 and INTCA_RS11480 and INTCA_RS06310 and INTCA_RS01935

106. 12-methyl-3-hydroxy-tetra-decanoyl-ACP hydro-lyase (rxn05377_c0), EC 4.2.1.0
   12-methyl-3-hydroxy-tetra-decanoyl-ACP → H2O + 12-methyl-trans-tetra-dec-2-enoyl-ACP  (cytosol)

107. 12-methyl-trans-tetra-dec-2-enoyl-ACP:NAD+ oxidoreductase (A-specific) (rxn05437_c0), EC 1.3.1.0
   NADH + H+ + 12-methyl-trans-tetra-dec-2-enoyl-ACP → NAD + 12-methyl-tetra-decanoyl-ACP  (cytosol)
   Genes: INTCA_RS08725

108. 12-methyl-tetra-decanoyl-ACP:malonyl-[acyl-carrier-protein] C-acyltransferase (decarboxylating) (rxn05379_c0), EC 2.3.1.0
   Malonyl-acyl-carrierprotein- + 12-methyl-tetra-decanoyl-ACP → CO2 + ACP + 14-methyl-3-oxo-hexa-decanoyl-ACP  (cytosol)
   Genes: INTCA_RS10470 and INTCA_RS10480

109. 14-methyl-3-oxo-hexa-decanoyl-ACP:NADP+ oxidoreductase (rxn05380_c0), EC 1.1.1.0
   NADPH + H+ + 14-methyl-3-oxo-hexa-decanoyl-ACP ⇌ NADP + 14-methyl-3-hydroxy-hexa-decanoyl-ACP  (cytosol)
   Genes: INTCA_RS07325 and INTCA_RS09570 and INTCA_RS08720 and INTCA_RS16215 and INTCA_RS06815 and INTCA_RS15905 and INTCA_RS11480 and INTCA_RS06310 and INTCA_RS01935

110. 14-methyl-3-hydroxy-hexa-decanoyl-ACP hydro-lyase (rxn05381_c0), EC 4.2.1.0
   14-methyl-3-hydroxy-hexa-decanoyl-ACP → H2O + 14-methyl-trans-hexa-dec-2-enoyl-ACP  (cytosol)

111. 14-methyl-trans-hexa-dec-2-enoyl-ACP:NAD+ oxidoreductase (A-specific) (rxn05438_c0), EC 1.3.1.0
   NADH + H+ + 14-methyl-trans-hexa-dec-2-enoyl-ACP → NAD + 14-methyl-hexa-decanoyl-ACP  (cytosol)
   Genes: INTCA_RS08725

112. anteisoheptadecanoyl-lipoteichoic acid synthesis (n=24), linked, N-acetylglucosamine substituted (rxn10311_c0), EC 2.7.8.-
   24 UDP-N-acetylglucosamine + Anteisoheptadecanoyllipoteichoic acid (n=24), linked, unsubstituted ⇌ 24 UDP + Anteisoheptadecanoyllipoteichoic acid (n=24), linked, N-acetyl-D-glucosamine  (cytosol)
   Genes: INTCA_RS12385

113. citrate hydroxymutase (rxn00973_c0), EC 4.2.1.3
   Citrate ⇌ Isocitrate  (cytosol)
   Genes: INTCA_RS09785

114. DNA replication (rxn13783_c0)
   → DNA replication  (cytosol)
   Genes: INTCA_RS02885 and INTCA_RS09320 and INTCA_RS02185 and INTCA_RS11665 and INTCA_RS18195 and INTCA_RS08180 and INTCA_RS09925 and INTCA_RS16225 and INTCA_RS00010 and INTCA_RS05305 and INTCA_RS09895 and INTCA_RS10720 and INTCA_RS00050 and INTCA_RS09885 and INTCA_RS09620 and INTCA_RS09315 and INTCA_RS00045 and INTCA_RS02795 and INTCA_RS00005 and INTCA_RS12090 and INTCA_RS15780 and INTCA_RS07755 and INTCA_RS10725 and INTCA_RS10945

115. rxn12008 (rxn12008_c0), EC 2.5.1.-
   Isopentenyldiphosphate + all-trans-Heptaprenyl diphosphate → PPi + H+ + Farnesylfarnesylgeraniol  (cytosol)
   Genes: INTCA_RS09950 or INTCA_RS03535

116. (E)-octaprenyl-diphosphate:isopentenyl-diphosphate octaprenyltranstransferase (rxn05028_c0), EC 2.5.1.-, 2.5.1.84, 2.5.1.85
   Isopentenyldiphosphate + Farnesylfarnesylgeraniol → PPi + H+ + Solanesyl diphosphate  (cytosol)
   Genes: INTCA_RS03535

117. aminopeptidase (rxn12637_c0), EC 3.4.13.18
   H2O + gly-asp-L ⇌ Glycine + L-Aspartate  (cytosol)
   Genes: (INTCA_RS13815 and INTCA_RS10330) or INTCA_RS10220 or (INTCA_RS06880 and INTCA_RS03650)

118. Gly-Phe aminopeptidase (rxn12846_c0), EC 3.4.11.2
   H2O + Gly-Phe ⇌ Glycine + L-Phenylalanine  (cytosol)
   Genes: (INTCA_RS10330 and INTCA_RS13815) or INTCA_RS10220 or (INTCA_RS06880 and INTCA_RS03650)

119. aminopeptidase (rxn12641_c0), EC 3.4.13.18
   H2O + L-alanylglycine ⇌ Glycine + L-Alanine  (cytosol)
   Genes: (INTCA_RS13815 and INTCA_RS10330) or INTCA_RS10220 or (INTCA_RS06880 and INTCA_RS03650)

120. Gly-Try aminopeptidase (rxn12847_c0), EC 3.4.11.2
   H2O + Gly-Tyr ⇌ Glycine + L-Tyrosine  (cytosol)
   Genes: (INTCA_RS10330 and INTCA_RS13815) or INTCA_RS10220 or (INTCA_RS06880 and INTCA_RS03650)

121. aminopeptidase (rxn12646_c0), EC 3.4.13.18
   H2O + Gly-Gln ⇌ Glycine + L-Glutamine  (cytosol)
   Genes: (INTCA_RS13815 and INTCA_RS10330) or INTCA_RS10220 or (INTCA_RS06880 and INTCA_RS03650)

122. Gly-Cys aminopeptidase (rxn12844_c0), EC 3.4.11.2
   H2O + Gly-Cys ⇌ Glycine + L-Cysteine  (cytosol)
   Genes: (INTCA_RS10330 and INTCA_RS13815) or INTCA_RS10220 or (INTCA_RS06880 and INTCA_RS03650)

123. methionyl aminopeptidase (rxn12634_c0)
   H2O + gly-glu-L ⇌ L-Glutamate + Glycine  (cytosol)
   Genes: (INTCA_RS10330 and INTCA_RS13815) or INTCA_RS10220 or (INTCA_RS06880 and INTCA_RS03650)

124. 10-Formyltetrahydrofolate:L-glutamate ligase (ADP-forming) (rxn01210_c0), EC 6.3.2.12, 6.3.2.17
   ATP + L-Glutamate + 10-Formyltetrahydrofolate → ADP + Phosphate + H+ + 10-Formyl-THF-L-glutamate  (cytosol)
   Genes: INTCA_RS11215

125. methionyl aminopeptidase (rxn12640_c0)
   H2O + ala-L-glu-L ⇌ L-Glutamate + L-Alanine  (cytosol)
   Genes: (INTCA_RS10330 and INTCA_RS13815) or INTCA_RS10220 or (INTCA_RS06880 and INTCA_RS03650)

126. 4-Hydroxy-L-glutamate:2-oxoglutarate aminotransferase (rxn02339_c0), EC 2.6.1.23
   2-Oxoglutarate + 4-Hydroxy-L-glutamate ⇌ L-Glutamate + 4-Hydroxy-2-oxoglutarate  (cytosol)
   Genes: INTCA_RS08905 and INTCA_RS06785 and INTCA_RS14340

127. gamma-glutamyltranspeptidase family protein (rxn02792_c0), EC 2.3.2.2
   L-Glutamate + H+ + L-3-Cyanoalanine → H2O + CO2 + gamma-Glutamyl-3-aminopropiononitrile  (cytosol)
   Genes: INTCA_RS07230

128. methionyl aminopeptidase (rxn12644_c0)
   H2O + ala-L-Thr-L ⇌ L-Alanine + L-Threonine  (cytosol)
   Genes: (INTCA_RS10330 and INTCA_RS13815) or INTCA_RS10220 or (INTCA_RS06880 and INTCA_RS03650)

129. aminopeptidase (rxn12639_c0), EC 3.4.13.18
   H2O + Ala-Gln ⇌ L-Alanine + L-Glutamine  (cytosol)
   Genes: (INTCA_RS13815 and INTCA_RS10330) or INTCA_RS10220 or (INTCA_RS06880 and INTCA_RS03650)

130. aminopeptidase (rxn12633_c0), EC 3.4.13.18
   H2O + ala-L-asp-L ⇌ L-Alanine + L-Aspartate  (cytosol)
   Genes: (INTCA_RS10330 and INTCA_RS13815) or INTCA_RS10220 or (INTCA_RS06880 and INTCA_RS03650)

131. aminopeptidase (rxn12642_c0), EC 3.4.13.18
   H2O + Ala-His ⇌ L-Alanine + L-Histidine  (cytosol)
   Genes: (INTCA_RS13815 and INTCA_RS10330) or INTCA_RS10220 or (INTCA_RS06880 and INTCA_RS03650)

132. methionyl aminopeptidase (rxn12636_c0)
   H2O + H+ + met-L-ala-L ⇌ L-Alanine + L-Methionine  (cytosol)
   Genes: (INTCA_RS13815 and INTCA_RS10330) or INTCA_RS10220 or (INTCA_RS06880 and INTCA_RS03650)

133. aminopeptidase (rxn12635_c0), EC 3.4.13.18
   H2O + Gly-Met ⇌ Glycine + L-Methionine  (cytosol)
   Genes: (INTCA_RS10330 and INTCA_RS13815) or INTCA_RS10220 or (INTCA_RS06880 and INTCA_RS03650)

134. Gly-Leu aminopeptidase (rxn12845_c0), EC 3.4.11.2
   H2O + Gly-Leu ⇌ Glycine + L-Leucine  (cytosol)
   Genes: (INTCA_RS10330 and INTCA_RS13815) or INTCA_RS10220 or (INTCA_RS06880 and INTCA_RS03650)

135. methionyl aminopeptidase (rxn12645_c0)
   H2O + gly-asn-L ⇌ Glycine + L-Asparagine  (cytosol)
   Genes: (INTCA_RS13815 and INTCA_RS10330) or INTCA_RS10220 or (INTCA_RS06880 and INTCA_RS03650)

136. NAD kinase (dTTP) (rxn10060_c0), EC 2.7.1.23
   NAD + TTP ⇌ NADP + H+ + dTDP  (cytosol)
   Genes: INTCA_RS07950

137. palmitoyl-lipoteichoic acid synthesis (n=24), linked, N-acetylglucosamine substituted (rxn10307_c0), EC 2.7.8.-
   24 UDP-N-acetylglucosamine + Palmitoyllipoteichoic acid (n=24), linked, unsubstituted ⇌ 24 UDP + Palmitoyllipoteichoic acid (n=24), linked, N-acetyl-D-glucosamine  (cytosol)
   Genes: INTCA_RS12385

138. methionyl aminopeptidase (rxn12638_c0)
   H2O + gly-pro-L → Glycine + L-Proline  (cytosol)
   Genes: (INTCA_RS10330 and INTCA_RS13815) or INTCA_RS10220 or (INTCA_RS06880 and INTCA_RS03650)

139. (S)-2-methylbutanoyl-CoA:oxygen 2,3-oxidoreductase (rxn02268_c0), EC 1.3.99.2
   O2 + 2 2-Methylbutyryl-CoA → 2 H2O + 2 Tiglyl-CoA  (cytosol)
   Genes: INTCA_RS01310 or (INTCA_RS01915 and INTCA_RS12110 and INTCA_RS06205 and INTCA_RS06810 and INTCA_RS16155 and INTCA_RS06390 and INTCA_RS15865 and INTCA_RS01940 and INTCA_RS14545)

140. FACOAL150(anteiso) (rxn05248_c0), EC 6.2.1.3
   ATP + CoA + fa4 → PPi + AMP + fa4coa  (cytosol)
   Genes: INTCA_RS01860 and INTCA_RS05225 and INTCA_RS01820 and INTCA_RS00735 and INTCA_RS15815 and INTCA_RS10025 and INTCA_RS07150 and INTCA_RS11255 and INTCA_RS01930 and INTCA_RS17880 and INTCA_RS02945

141. anteisopentadecanoyl-lipoteichoic acid synthesis (n=24), linked, N-acetylglucosamine substituted (rxn10314_c0), EC 2.7.8.-
   24 UDP-N-acetylglucosamine + Anteisopentadecanoyllipoteichoic acid (n=24), linked, unsubstituted ⇌ 24 UDP + Anteisopentadecanoyllipoteichoic acid (n=24), linked, N-acetyl-D-glucosamine  (cytosol)
   Genes: INTCA_RS12385

142. NCAIR synthetase and NCAIR mutase (rxn05229_c0)
   ATP + H2CO3 + AIR → ADP + Phosphate + H+ + 5'-Phosphoribosyl-4-carboxy-5-aminoimidazole  (cytosol)
   Genes: INTCA_RS06295 and INTCA_RS06290

143. 14-methyl-trans-pentadec-2-enoyl-ACP:NAD+ oxidoreductase (A-specific) (rxn05450_c0), EC 1.3.1.0
   NADH + H+ + 14-methyl-trans-pentadec-2-enoyl-ACP → NAD + 14-methyl-pentadecanoyl-ACP  (cytosol)
   Genes: INTCA_RS08725

144. 4-amino-5-hydroxymethyl-2-methylpyrimidine synthetase (rxn09997_c0)
   H2O + AIR ⇌ 0.5 O2 + Phosphate + H+ + Glycolaldehyde + Toxopyrimidine  (cytosol)
   Genes: INTCA_RS07075

145. Acetyl-CoA:carbon-dioxide ligase (ADP-forming) (rxn06673_c0), EC 6.4.1.2
   Acetyl-CoA + Carboxybiotin-carboxyl-carrier protein → Malonyl-CoA + Holo-[carboxylase]  (cytosol)
   Genes: INTCA_RS05385 and INTCA_RS06255 and INTCA_RS15320 and INTCA_RS05380

146. 10-methyl-trans-undec-2-enoyl-ACP:NAD+ oxidoreductase (A-specific) (rxn05448_c0), EC 1.3.1.0
   NADH + H+ + 10-methyl-trans-undec-2-enoyl-ACP → NAD + 10-methyl-undecanoyl-ACP  (cytosol)
   Genes: INTCA_RS08725

147. 10-methyl-undecanoyl-ACP:malonyl-[acyl-carrier-protein] C-acyltransferase (decarboxylating) (rxn05425_c0), EC 2.3.1.0
   Malonyl-acyl-carrierprotein- + 10-methyl-undecanoyl-ACP → CO2 + ACP + 12-methyl-3-oxo-tridecanoyl-ACP  (cytosol)
   Genes: INTCA_RS10470 and INTCA_RS10480

148. 12-methyl-3-oxo-tridecanoyl-ACP:NADP+ oxidoreductase (rxn05426_c0), EC 1.1.1.0
   NADPH + H+ + 12-methyl-3-oxo-tridecanoyl-ACP ⇌ NADP + 12-methyl-3-hydroxy-tridecanoyl-ACP  (cytosol)
   Genes: INTCA_RS07325 and INTCA_RS16215 and INTCA_RS08720 and INTCA_RS09570 and INTCA_RS06815 and INTCA_RS15905 and INTCA_RS11480 and INTCA_RS06310 and INTCA_RS01935

149. 6-methyl-trans-hept-2-enoyl-ACP:NAD+ oxidoreductase (A-specific) (rxn05446_c0), EC 1.3.1.0
   NADH + H+ + 6-methyl-trans-hept-2-enoyl-ACP → NAD + 6-methyl-heptanoyl-ACP  (cytosol)
   Genes: INTCA_RS08725

150. 6-methyl-heptanoyl-ACP:malonyl-[acyl-carrier-protein] C-acyltransferase (decarboxylating) (rxn05417_c0), EC 2.3.1.0
   Malonyl-acyl-carrierprotein- + 6-methyl-heptanoyl-ACP → CO2 + ACP + 8-methyl-3-oxo-nonanoyl-ACP  (cytosol)
   Genes: INTCA_RS10470 and INTCA_RS10480

151. 8-methyl-3-oxo-nonanoyl-ACP:NADP+ oxidoreductase (rxn05418_c0), EC 1.1.1.0
   NADPH + H+ + 8-methyl-3-oxo-nonanoyl-ACP ⇌ NADP + 8-methyl-3-hydroxy-nonanoyl-ACP  (cytosol)
   Genes: INTCA_RS07325 and INTCA_RS09570 and INTCA_RS08720 and INTCA_RS16215 and INTCA_RS06815 and INTCA_RS15905 and INTCA_RS11480 and INTCA_RS06310 and INTCA_RS01935

152. guanylate kinase (GMP:dATP) (rxn09562_c0)
   H+ + dATP + GMP ⇌ GDP + dADP  (cytosol)
   Genes: INTCA_RS08160

153. RNA transcription (rxn13784_c0)
   → RNA transcription  (cytosol)
   Genes: INTCA_RS11295 and INTCA_RS18265 and INTCA_RS13970 and INTCA_RS13965 and INTCA_RS11610 and INTCA_RS12125 and INTCA_RS07620 and INTCA_RS11715 and INTCA_RS13765

154. Ferrocytochrome-c:oxygen oxidoreductase (rxn00058_c0), EC 1.7.2.1, 1.9.3.1
   O2 + 4 H+ + 4 Cytochrome c2+ ⇌ 2 H2O + 4 Cytochrome c3+  (cytosol)
   Genes: INTCA_RS10095 or INTCA_RS10090 or INTCA_RS10060

155. aldehyde dehydrogenase (aminoacetaldehyde, NAD) (rxn05735_c0)
   H2O + NAD + Aminoacetaldehyde → NADH + Glycine + 2 H+  (cytosol)
   Genes: INTCA_RS10885 and INTCA_RS06140 and INTCA_RS01505 and INTCA_RS06135 and INTCA_RS07485

156. aminopeptidase (rxn12643_c0), EC 3.4.13.18
   H2O + Ala-Leu → L-Alanine + L-Leucine  (cytosol)
   Genes: (INTCA_RS13815 and INTCA_RS10330) or INTCA_RS10220 or (INTCA_RS06880 and INTCA_RS03650)

157. FACOAL170(anteiso) (rxn05251_c0), EC 6.2.1.3
   ATP + CoA + fa12 → PPi + AMP + fa12coa  (cytosol)
   Genes: INTCA_RS17880 and INTCA_RS01860 and INTCA_RS01820 and INTCA_RS00735 and INTCA_RS15815 and INTCA_RS10025 and INTCA_RS07150 and INTCA_RS11255 and INTCA_RS01930 and INTCA_RS02945 and INTCA_RS05225

158. Protein biosynthesis (rxn13782_c0)
   → Protein biosynthesis  (cytosol)
   Genes: INTCA_RS08195 and INTCA_RS18380 and INTCA_RS13830 and INTCA_RS13775 and INTCA_RS13870 and INTCA_RS11225 and INTCA_RS13890 and INTCA_RS07200 and INTCA_RS11755 and INTCA_RS13865 and INTCA_RS14070 and INTCA_RS07865 and INTCA_RS07905 and INTCA_RS07020 and INTCA_RS13860 and INTCA_RS14130 and INTCA_RS07840 and INTCA_RS01885 and INTCA_RS14780 and INTCA_RS13850 and INTCA_RS13845 and INTCA_RS00960 and INTCA_RS18200 and INTCA_RS13950 and INTCA_RS18190 and INTCA_RS07860 and INTCA_RS03265 and INTCA_RS14060 and INTCA_RS13910 and INTCA_RS13835 and INTCA_RS11625 and INTCA_RS13905 and INTCA_RS13915 and INTCA_RS02720 and INTCA_RS13685 and INTCA_RS06005 and INTCA_RS13925 and INTCA_RS12420 and INTCA_RS04560 and INTCA_RS13680 and INTCA_RS09550 and INTCA_RS13955 and INTCA_RS11720 and INTCA_RS13900 and INTCA_RS09350 and INTCA_RS13880 and INTCA_RS13840 and INTCA_RS07000 and INTCA_RS13885 and INTCA_RS13875 and INTCA_RS10940 and INTCA_RS13895 and INTCA_RS08005 and INTCA_RS13785 and INTCA_RS13780 and INTCA_RS12050 and INTCA_RS07845 and INTCA_RS11145 and INTCA_RS12060 and INTCA_RS13770 and INTCA_RS11535 and INTCA_RS07025 and INTCA_RS12055 and INTCA_RS03020 and INTCA_RS13760 and INTCA_RS14055 and INTCA_RS18185 and INTCA_RS11600 and INTCA_RS08050 and INTCA_RS13920 and INTCA_RS13855 and INTCA_RS11850 and INTCA_RS13930

159. acyl-CoA dehydrogenase (decanoyl-CoA) (rxn10012_c0)
   NADH + H+ + (2E)-Decenoyl-CoA → NAD + Decanoyl-CoA  (cytosol)
   Genes: INTCA_RS01310

160. ATP:D-fructose 6-phosphotransferase (rxn00547_c0), EC 2.7.1.1, 2.7.1.4
   ATP + D-Fructose ⇌ ADP + H+ + D-fructose-6-phosphate  (cytosol)
   Genes: INTCA_RS13620

161. D-glucose-6-phosphate aldose-ketose-isomerase (rxn00558_c0), EC 5.3.1.9
   D-glucose-6-phosphate ⇌ D-fructose-6-phosphate  (cytosol)
   Genes: INTCA_RS08570

162. 2-Acetolactate methylmutase (rxn02187_c0), EC 5.4.99.3
   ALCTT ⇌ 2-Oxo-3-hydroxyisovalerate  (cytosol)
   Genes: INTCA_RS11985

163. 3-Oxooctodecanoyl-ACP:malonyl-[acyl-carrier-protein] C-acyltransferase (decarboxylating) (rxn05460_c0), EC 2.3.1.0
   hexadecanoyl-acp + Malonyl-acyl-carrierprotein- → CO2 + ACP + 3-Oxooctodecanoyl-ACP  (cytosol)
   Genes: INTCA_RS10470 and INTCA_RS10480

164. 3-Hydroxyoctodecanoyl-ACP:NADP+ oxidoreductase (rxn05461_c0), EC 1.1.1.0
   NADPH + H+ + 3-Oxooctodecanoyl-ACP ⇌ NADP + 3-Hydroxyoctodecanoyl-ACP  (cytosol)
   Genes: INTCA_RS07325 and INTCA_RS08720 and INTCA_RS09570 and INTCA_RS16215 and INTCA_RS06815 and INTCA_RS15905 and INTCA_RS11480 and INTCA_RS06310 and INTCA_RS01935

165. isopentadecanoyl-lipoteichoic acid synthesis (n=24), linked, N-acetylglucosamine substituted (rxn10313_c0), EC 2.7.8.-
   24 UDP-N-acetylglucosamine + Isopentadecanoyllipoteichoic acid (n=24), linked, unsubstituted ⇌ 24 UDP + Isopentadecanoyllipoteichoic acid (n=24), linked, N-acetyl-D-glucosamine  (cytosol)
   Genes: INTCA_RS12385

166. rxn04132 (rxn04132_c0)
   H2O + 5-Hydroxyisourate → CO2 + H+ + (R)-Allantoin  (cytosol)

167. isoheptadecanoyl-lipoteichoic acid synthesis (n=24), linked, N-acetylglucosamine substituted (rxn10310_c0), EC 2.7.8.-
   24 UDP-N-acetylglucosamine + Isoheptadecanoyllipoteichoic acid (n=24), linked, unsubstituted ⇌ 24 UDP + Isoheptadecanoyllipoteichoic acid (n=24), linked, N-acetyl-D-glucosamine  (cytosol)
   Genes: INTCA_RS12385

168. FACOAL140(ISO) (rxn05247_c0), EC 6.2.1.3
   ATP + CoA + fa1 → PPi + AMP + fa1coa  (cytosol)
   Genes: INTCA_RS01860 and INTCA_RS05225 and INTCA_RS01820 and INTCA_RS00735 and INTCA_RS15815 and INTCA_RS10025 and INTCA_RS07150 and INTCA_RS11255 and INTCA_RS01930 and INTCA_RS17880 and INTCA_RS02945

169. beta-glucosidase (methyl-alpha-D-glucoside) (rxn09978_c0), EC 3.2.1.21
   H2O + alpha-Methyl-D-glucoside ⇌ D-Glucose + Methanol  (cytosol)
   Genes: INTCA_RS18175

170. beta-glucosidase (rxn09979_c0), EC 3.2.1.21
   H2O + beta-Methylglucoside ⇌ D-Glucose + Methanol  (cytosol)
   Genes: INTCA_RS18175

171. Nitrous-oxide:(acceptor) oxidoreductase (NO-forming) (rxn11932_c0), EC 1.7.99.7
   Quinol + 2 NO ⇌ H2O + Chinone + Nitrous oxide  (cytosol)
   Genes: INTCA_RS01525

172. 4-methyl-trans-pent-2-enoyl-ACP:NAD+ oxidoreductase (A-specific) (rxn05445_c0), EC 1.3.1.0
   NADH + H+ + 4-methyl-trans-pent-2-enoyl-ACP → NAD + 4-methyl-pentanoyl-ACP  (cytosol)
   Genes: INTCA_RS08725

173. 4-methyl-pentanoyl-ACP:malonyl-[acyl-carrier-protein] C-acyltransferase (decarboxylating) (rxn05413_c0), EC 2.3.1.0
   Malonyl-acyl-carrierprotein- + 4-methyl-pentanoyl-ACP → CO2 + ACP + 6-methyl-3-oxo-heptanoyl-ACP  (cytosol)
   Genes: INTCA_RS10470 and INTCA_RS10480

174. 6-methyl-3-oxo-heptanoyl-ACP:NADP+ oxidoreductase (rxn05414_c0), EC 1.1.1.0
   NADPH + H+ + 6-methyl-3-oxo-heptanoyl-ACP ⇌ NADP + 6-methyl-3-hydroxy-heptanoyl-ACP  (cytosol)
   Genes: INTCA_RS07325 and INTCA_RS16215 and INTCA_RS09570 and INTCA_RS08720 and INTCA_RS06815 and INTCA_RS15905 and INTCA_RS11480 and INTCA_RS06310 and INTCA_RS01935

175. 12-methyl-trans-tridec-2-enoyl-ACP:NAD+ oxidoreductase (A-specific) (rxn05449_c0), EC 1.3.1.0
   NADH + H+ + 12-methyl-trans-tridec-2-enoyl-ACP → NAD + 12-methyl-tridecanoyl-ACP  (cytosol)
   Genes: INTCA_RS08725

176. 12-methyl-tridecanoyl-ACP:malonyl-[acyl-carrier-protein] C-acyltransferase (decarboxylating) (rxn05429_c0), EC 2.3.1.0
   Malonyl-acyl-carrierprotein- + 12-methyl-tridecanoyl-ACP → CO2 + ACP + 14-methyl-3-oxo-pentadecanoyl-ACP  (cytosol)
   Genes: INTCA_RS10470 and INTCA_RS10480

177. 14-methyl-3-oxo-pentadecanoyl-ACP:NADP+ oxidoreductase (rxn05430_c0), EC 1.1.1.0
   NADPH + H+ + 14-methyl-3-oxo-pentadecanoyl-ACP ⇌ NADP + 14-methyl-3-hydroxy-pentadecanoyl-ACP  (cytosol)
   Genes: INTCA_RS07325 and INTCA_RS16215 and INTCA_RS09570 and INTCA_RS08720 and INTCA_RS06815 and INTCA_RS15905 and INTCA_RS11480 and INTCA_RS06310 and INTCA_RS01935

178. glycerol-3-phosphate: acyl-coa acyltransferase (16:0) (rxn10202_c0), EC 2.3.1.15
   H+ + Glycerol-3-phosphate + Palmitoyl-CoA → CoA + 1-hexadecanoyl-sn-glycerol 3-phosphate  (cytosol)
   Genes: INTCA_RS07210

179. palmitoyl-1-acylglycerol-3-phosphate O-acyltransferase (rxn10211_c0), EC 2.3.1.51
   Palmitoyl-CoA + 1-hexadecanoyl-sn-glycerol 3-phosphate → CoA + 1,2-dihexadecanoyl-sn-glycerol 3-phosphate  (cytosol)
   Genes: INTCA_RS02195 and INTCA_RS07005 and INTCA_RS09995 and INTCA_RS09295 and INTCA_RS11790

180. FACOAL170(ISO) (rxn05252_c0), EC 6.2.1.3
   ATP + CoA + fa11 → PPi + AMP + fa11coa  (cytosol)
   Genes: INTCA_RS01860 and INTCA_RS01820 and INTCA_RS00735 and INTCA_RS15815 and INTCA_RS07150 and INTCA_RS10025 and INTCA_RS11255 and INTCA_RS01930 and INTCA_RS02945 and INTCA_RS17880 and INTCA_RS05225

181. stearoyl-lipoteichoic acid synthesis (n=24), linked, N-acetylglucosamine substituted (rxn10309_c0), EC 2.7.8.-
   24 UDP-N-acetylglucosamine + Stearoyllipoteichoic acid (n=24), linked, unsubstituted ⇌ 24 UDP + Stearoyllipoteichoic acid (n=24), linked, N-acetyl-D-glucosamine  (cytosol)
   Genes: INTCA_RS12385

182. FACOAL150(ISO) (rxn05249_c0), EC 6.2.1.3
   ATP + CoA + fa3 → PPi + AMP + fa3coa  (cytosol)
   Genes: INTCA_RS17880 and INTCA_RS01860 and INTCA_RS01820 and INTCA_RS00735 and INTCA_RS15815 and INTCA_RS07150 and INTCA_RS10025 and INTCA_RS11255 and INTCA_RS01930 and INTCA_RS02945 and INTCA_RS05225

183. Dihydrolipoamide:NAD+ oxidoreductase (rxn01241_c0), EC 1.8.1.4
   NAD + Dihydrolipoamide ⇌ NADH + H+ + Lipoamide  (cytosol)
   Genes: INTCA_RS10235 or (INTCA_RS06165 and INTCA_RS11170)

184. isohexadecanoyl-lipoteichoic acid synthesis (n=24), linked, N-acetylglucosamine substituted (rxn10315_c0), EC 2.7.8.-
   24 UDP-N-acetylglucosamine + Isohexadecanoyllipoteichoic acid (n=24), linked, unsubstituted ⇌ 24 UDP + Isohexadecanoyllipoteichoic acid (n=24), linked, N-acetyl-D-glucosamine  (cytosol)
   Genes: INTCA_RS12385

185. 6-phospho-beta-D-glucosyl-(1->4)-D-glucose 6-phosphoglucohydrolase (rxn00608_c0), EC 3.2.1.86
   H2O + cellobiose 6-phoshate → D-Glucose + D-glucose-6-phosphate  (cytosol)
   Genes: INTCA_RS02135

186. 8-methyl-trans-non-2-enoyl-ACP:NAD+ oxidoreductase (A-specific) (rxn05447_c0), EC 1.3.1.0
   NADH + H+ + 8-methyl-trans-non-2-enoyl-ACP → NAD + 8-methyl-nonanoyl-ACP  (cytosol)
   Genes: INTCA_RS08725

187. 8-methyl-nonanoyl-ACP:malonyl-[acyl-carrier-protein] C-acyltransferase (decarboxylating) (rxn05421_c0), EC 2.3.1.0
   Malonyl-acyl-carrierprotein- + 8-methyl-nonanoyl-ACP → CO2 + ACP + 10-methyl-3-oxo-undecanoyl-ACP  (cytosol)
   Genes: INTCA_RS10470 and INTCA_RS10480

188. 10-methyl-3-oxo-undecanoyl-ACP:NADP+ oxidoreductase (rxn05422_c0), EC 1.1.1.0
   NADPH + H+ + 10-methyl-3-oxo-undecanoyl-ACP ⇌ NADP + 10-methyl-3-hydroxy-undecanoyl-ACP  (cytosol)
   Genes: INTCA_RS07325 and INTCA_RS08720 and INTCA_RS09570 and INTCA_RS16215 and INTCA_RS06815 and INTCA_RS15905 and INTCA_RS11480 and INTCA_RS06310 and INTCA_RS01935

189. 1,4-alpha-glucan-branching enzyme (rxn05740_c0)
   Phosphate + Glycogen ⇌ Glucose-1-phosphate + glycogen(n-1)  (cytosol)
   Genes: INTCA_RS12170

190. acyl-CoA dehydrogenase (dodecanoyl-CoA) (rxn10013_c0)
   NADH + H+ + (2E)-Dodecenoyl-CoA → NAD + Lauroyl-CoA  (cytosol)
   Genes: INTCA_RS01310

191. rxn04133 (rxn04133_c0)
   H2O + 5-Hydroxyisourate → CO2 + H+ + Allantoin  (cytosol)

192. Nomega,Nomega'-dimethyl-L-arginine dimethylamidohydrolase (rxn01819_c0), EC 3.5.3.18
   H2O + NG,NG-Dimethyl-L-arginine → Citrulline + (CH3)2NH  (cytosol)
   Genes: INTCA_RS02835

193. Acetamide amidohydrolase (rxn00231_c0), EC 3.5.1.4
   H2O + Acetamide → NH3 + Acetate  (cytosol)
   Genes: INTCA_RS05435

194. myristoyl-lipoteichoic acid synthesis (n=24), linked, N-acetylglucosamine substituted (rxn10308_c0), EC 2.7.8.-
   24 UDP-N-acetylglucosamine + Myristoyllipoteichoic acid (n=24), linked, unsubstituted ⇌ 24 UDP + Myristoyllipoteichoic acid (n=24), linked, N-acetyl-D-glucosamine  (cytosol)
   Genes: INTCA_RS12385

195. trans-Octodec-2-enoyl-ACP:NAD+ oxidoreductase (A-specific) (rxn05464_c0), EC 1.3.1.0
   NADH + H+ + trans-Octodec-2-enoyl-ACP → NAD + Octodecanoyl-ACP  (cytosol)
   Genes: INTCA_RS08725

196. 2-Methylpropanoyl-CoA:oxygen 2,3-oxidoreductase (rxn01923_c0), EC 1.3.99.2
   O2 + 2 Isobutyryl-CoA → 2 H2O + 2 Methacrylyl-CoA  (cytosol)
   Genes: INTCA_RS01915 and INTCA_RS12110 and INTCA_RS06205 and INTCA_RS06810 and INTCA_RS16155 and INTCA_RS15865 and INTCA_RS06390 and INTCA_RS01940 and INTCA_RS14545

197. isotetradecanoyl-lipoteichoic acid synthesis (n=24), linked, N-acetylglucosamine substituted (rxn10312_c0), EC 2.7.8.-
   24 UDP-N-acetylglucosamine + Isotetradecanoyllipoteichoic acid (n=24), linked, unsubstituted ⇌ 24 UDP + Isotetradecanoyllipoteichoic acid (n=24), linked, N-acetyl-D-glucosamine  (cytosol)
   Genes: INTCA_RS12385

198. Adenosine 3',5'-bisphosphate 3'-phosphohydrolase (rxn00137_c0), EC 3.1.3.7
   H2O + Adenosine 3-5-bisphosphate → Phosphate + AMP  (cytosol)

199. S-Adenosyl-L-methionine hydrolase (rxn00125_c0), EC 3.3.1.2
   H+ + 5-Methylthioadenosine + L-Homoserine → H2O + S-Adenosyl-L-methionine  (cytosol)

200. 2-octaprenyl-6-methoxyphenol hydroxylase (rxn12224_c0)
   O2 + 2-Octaprenyl-6-methoxyphenol → H2O + 2-Octaprenyl-6-methoxy-1,4-benzoquinone  (cytosol)

201. 2-octaprenylphenol hydroxylase (rxn12225_c0)
   O2 + 2 2-Octaprenylphenol → 2 2-Octaprenyl-6-hydroxyphenol  (cytosol)

202. stearoyl-cardiolipin synthase (rxn10336_c0)
   2 Phosphatidylglycerol dioctadecanoyl → Glycerol + Stearoylcardiolipin (B. subtilis)  (cytosol)

203. pyruvate ferredoxin oxidoreductase (rxn05938_c0), EC 1.2.7.1
   CO2 + Acetyl-CoA + H+ + Reducedferredoxin ⇌ CoA + Pyruvate + Oxidizedferredoxin  (cytosol)
   Genes: INTCA_RS15510

204. 2-Acetolactate pyruvate-lyase (carboxylating) (rxn02185_c0), EC 2.2.1.6
   TPP + ALCTT ⇌ Pyruvate + 2-Hydroxyethyl-ThPP  (cytosol)
   Genes: INTCA_RS11990 and INTCA_RS11995

205. (S)-2-Aceto-2-hydroxybutanoate pyruvate-lyase (carboxylating) (rxn03194_c0), EC 2.2.1.6
   2-Oxobutyrate + 2-Hydroxyethyl-ThPP ⇌ TPP + 2-Aceto-2-hydroxybutanoate  (cytosol)
   Genes: INTCA_RS11990 and INTCA_RS11995

206. sulphite reductase (rxn05902_c0), EC 1.8.7.1
   3 H2O + H2S + 3 Oxidizedferredoxin ⇌ 6 H+ + Sulfite + 3 Reducedferredoxin  (cytosol)
   Genes: INTCA_RS00425

207. peptide-methionine:thioredoxin-disulfide S-oxidoreductase (rxn07438_c0), EC 1.8.4.12
   H2O + trdox + Peptide-L-methionine ⇌ trdrd + Peptide-L-methionine (R)-S-oxide  (cytosol)
   Genes: INTCA_RS09675

208. hydrogen peroxide reductase (thioredoxin) (rxn09296_c0), EC 1.11.1.-
   H2O2 + trdrd → 2 H2O + trdox  (cytosol)
   Genes: INTCA_RS06560 and INTCA_RS18300 and INTCA_RS01905